Fatty acid biosynthesis in Synechocystis sp. PCC 6803
Subsystem of data_sd07 (SysBioInra/RBApy), a genome-scale metabolic model of Synechocystis sp. PCC 6803. It holds 102 reactions and 16 genes.

reaction | equation | compartment | EC | gene rule | PMID
3-hydroxyacyl-[acyl-carrier-protein] dehydratase (n-C10_0) | (R)-3-Hydroxydecanoyl-[acyl-carrier protein] -> H2O + trans-Dec-2-enoyl-[acyl-carrier protein] | cytosplasm | 4.2.1.60 | sll1605 | -
enoyl-[acyl-carrier-protein] reductase (NADPH) (n-C10_0) | H+ + trans-Dec-2-enoyl-[acyl-carrier protein] + NADPH -> NADP+ + Decanoyl-ACP (n-C10_0ACP) | cytosplasm | 1.3.1.10 | slr1051 | -
3-oxoacyl-[acyl-carrier-protein] synthase (n-C12_0) | H+ + Malonyl-[acyl-carrier protein] + Decanoyl-ACP (n-C10_0ACP) -> CO2 + 3-Oxododecanoyl-[acyl-carrier protein] + acyl carrier protein | cytosplasm | 2.3.1.41 | sll1069 or slr1332 | -
3-oxoacyl-[acyl-carrier-protein] reductase (n-C12_0) | H+ + NADPH + 3-Oxododecanoyl-[acyl-carrier protein] <-> (R)-3-Hydroxydodecanoyl-[acyl-carrier protein] + NADP+ | cytosplasm | 1.1.1.100 | slr0886 | -
3-hydroxyacyl-[acyl-carrier-protein] dehydratase (n-C12_0) | (R)-3-Hydroxydodecanoyl-[acyl-carrier protein] -> H2O + trans-Dodec-2-enoyl-[acyl-carrier protein] | cytosplasm | 4.2.1.61 | sll1605 | -
enoyl-[acyl-carrier-protein] reductase (NADPH) (n-C12_0) | H+ + trans-Dodec-2-enoyl-[acyl-carrier protein] + NADPH -> NADP+ + Dodecanoyl-ACP (n-C12_0ACP) | cytosplasm | 1.3.1.10 | slr1051 | -
3-oxoacyl-[acyl-carrier-protein] synthase (n-C14_0) | H+ + Malonyl-[acyl-carrier protein] + Dodecanoyl-ACP (n-C12_0ACP) -> CO2 + 3-Oxotetradecanoyl-[acyl-carrier protein] + acyl carrier protein | cytosplasm | 2.3.1.41 | sll1069 or slr1332 | -
3-oxoacyl-[acyl-carrier-protein] reductase (n-C14_0) | H+ + NADPH + 3-Oxotetradecanoyl-[acyl-carrier protein] -> (R)-3-Hydroxytetradecanoyl-[acyl-carrier protein] + NADP+ | cytosplasm | 1.1.1.100 | slr0886 | -
3-hydroxyacyl-[acyl-carrier-protein] dehydratase (n-C14_0) | (R)-3-Hydroxytetradecanoyl-[acyl-carrier protein] -> H2O + trans-Tetradec-2-enoyl-[acyl-carrier protein] | cytosplasm | 4.2.1.61 | sll1605 | -
enoyl-[acyl-carrier-protein] reductase (NADPH) (n-C14_0) | H+ + trans-Tetradec-2-enoyl-[acyl-carrier protein] + NADPH -> NADP+ + Myristoyl-ACP (n-C14_0ACP) | cytosplasm | 1.3.1.10 | slr1051 | -
3-oxoacyl-[acyl-carrier-protein] synthase (n-C16_0) | H+ + Malonyl-[acyl-carrier protein] + Myristoyl-ACP (n-C14_0ACP) -> CO2 + 3-Oxohexadecanoyl-[acyl-carrier protein] + acyl carrier protein | cytosplasm | 2.3.1.41 | sll1069 or slr1332 | -
3-oxoacyl-[acyl-carrier-protein] reductase (n-C16_0) | H+ + NADPH + 3-Oxohexadecanoyl-[acyl-carrier protein] <-> R-3-hydroxypalmitoyl-[acyl-carrier protein] + NADP+ | cytosplasm | 1.1.1.100 | slr0886 | -
3-hydroxyacyl-[acyl-carrier-protein] dehydratase (n-C16_0) | R-3-hydroxypalmitoyl-[acyl-carrier protein] -> H2O + trans-Hexadec-2-enoyl-[acyl-carrier protein] | cytosplasm | 4.2.1.61 | sll1605 | -
enoyl-[acyl-carrier-protein] reductase (NADPH) (n-C16_0) | H+ + trans-Hexadec-2-enoyl-[acyl-carrier protein] + NADPH -> NADP+ + Palmitoyl-ACP (n-C16_0ACP) | cytosplasm | 1.3.1.10 | slr1051 | -
3-oxoacyl-[acyl-carrier-protein] synthase (n-C18_0) | H+ + Malonyl-[acyl-carrier protein] + Palmitoyl-ACP (n-C16_0ACP) -> CO2 + 3-Oxooctadecanoyl-[acyl-carrier protein] + acyl carrier protein | cytosplasm | 2.3.1.41 | sll1069 or slr1332 | -
3-oxoacyl-[acyl-carrier-protein] reductase (n-C18_0) | H+ + NADPH + 3-Oxooctadecanoyl-[acyl-carrier protein] -> (R)-3-Hydroxyoctadecanoyl-[acyl-carrier protein] + NADP+ | cytosplasm | 1.1.1.100 | slr0886 | -
3-hydroxyacyl-[acyl-carrier-protein] dehydratase (n-C18_0) | (R)-3-Hydroxyoctadecanoyl-[acyl-carrier protein] -> H2O + trans-octadec-2-enoyl-[acyl-carrier protein] | cytosplasm | 4.2.1.61 | sll1605 | -
enoyl-[acyl-carrier-protein] reductase (NADPH) (n-C18_0) | H+ + trans-octadec-2-enoyl-[acyl-carrier protein] + NADPH -> NADP+ + Octadecanoyl-ACP (n-C18_0ACP) | cytosplasm | 1.3.1.10 | slr1051 | -
1-octadecanoyl-sn-glycerol 3-phosphate O-acyltransferase (n-C18_0) | 1-octadecanoyl-sn-glycerol 3-phosphate + Octadecanoyl-ACP (n-C18_0ACP) -> acyl carrier protein + 1,2-dioctadecanoyl-sn-glycerol 3-phosphate | cytosplasm | 2.3.1.51 | sll1848 | -
Acetyl-CoA ACP transacylase | acyl carrier protein + Acetyl-CoA <-> CoA + Acetyl-ACP | cytosplasm | 2.3.1.41 | sll1069 | -
beta-ketoacyl-ACP synthase | H+ + Malonyl-[acyl-carrier protein] + Acetyl-ACP -> CO2 + Acetoacetyl-ACP + acyl carrier protein | cytosplasm | 2.3.1.41 | slr1511 | -
Malonyl-CoA-ACP transacylase | acyl carrier protein + Malonyl-CoA <-> Malonyl-[acyl-carrier protein] + CoA | cytosplasm | 2.3.1.39 | slr2023 | -
3-oxoacyl-[acyl-carrier-protein] synthase (n-C10_0) | H+ + Malonyl-[acyl-carrier protein] + Octanoyl-ACP (n-C8_0ACP) -> CO2 + 3-Oxodecanoyl-[acyl-carrier protein] + acyl carrier protein | cytosplasm | 2.3.1.41 | sll1069 or slr1332 | -
3-oxoacyl-[acyl-carrier-protein] reductase (n-C10_0) | H+ + 3-Oxodecanoyl-[acyl-carrier protein] + NADPH <-> (R)-3-Hydroxydecanoyl-[acyl-carrier protein] + NADP+ | cytosplasm | 1.1.1.100 | slr0886 | -
3-oxoacyl-[acyl-carrier-protein] synthase (n-C12_1) | H+ + Malonyl-[acyl-carrier protein] + cis-dec-3-enoyl-[acyl-carrier protein] (n-C10_1) -> CO2 + 3-oxo-cis-dodec-5-enoyl-[acyl-carrier protein] + acyl carrier protein | cytosplasm | 2.3.1.41 | sll1069 or slr1332 | -
3-oxoacyl-[acyl-carrier-protein] reductase (n-C12_1) | H+ + NADPH + 3-oxo-cis-dodec-5-enoyl-[acyl-carrier protein] -> (R)-3-hydroxy-cis-dodec-5-enoyl-[acyl-carrier protein] + NADP+ | cytosplasm | 1.1.1.100 | slr0886 | -
3-hydroxyacyl-[acyl-carrier-protein] dehydratase (n-C12_1) | (R)-3-hydroxy-cis-dodec-5-enoyl-[acyl-carrier protein] -> H2O + trans-3-cis-5-dodecenoyl-[acyl-carrier protein] | cytosplasm | 4.2.1.61 | sll1605 | -
enoyl-[acyl-carrier-protein] reductase (NADPH) (n-C12_1) | H+ + trans-3-cis-5-dodecenoyl-[acyl-carrier protein] + NADPH -> NADP+ + cis-dodec-5-enoyl-[acyl-carrier protein] (n-C12_1) | cytosplasm | 1.3.1.10 | slr1051 | -
3-oxoacyl-[acyl-carrier-protein] synthase (n-C14_1) | H+ + Malonyl-[acyl-carrier protein] + cis-dodec-5-enoyl-[acyl-carrier protein] (n-C12_1) -> CO2 + 3-oxo-cis-myristol-7-eoyl-[acyl-carrier protein] + acyl carrier protein | cytosplasm | 2.3.1.41 | sll1069 or slr1332 | -
3-oxoacyl-[acyl-carrier-protein] reductase (n-C14_1) | H+ + NADPH + 3-oxo-cis-myristol-7-eoyl-[acyl-carrier protein] -> (R)-3-hydroxy-cis-myristol-7-eoyl-[acyl-carrier protein] + NADP+ | cytosplasm | 1.1.1.100 | slr0886 | -
3-hydroxyacyl-[acyl-carrier-protein] dehydratase (n-C14_1) | (R)-3-hydroxy-cis-myristol-7-eoyl-[acyl-carrier protein] -> H2O + trans-3-cis-7-myristoleoyl-[acyl-carrier protein] | cytosplasm | 4.2.1.61 | sll1605 | -
enoyl-[acyl-carrier-protein] reductase (NADPH) (n-C14_1) | H+ + trans-3-cis-7-myristoleoyl-[acyl-carrier protein] + NADPH -> NADP+ + cis-tetradec-7-enoyl-[acyl-carrier protein] (n-C14_1) | cytosplasm | 1.3.1.10 | slr1051 | -
3-oxoacyl-[acyl-carrier-protein] synthase (n-C16_1) | H+ + Malonyl-[acyl-carrier protein] + cis-tetradec-7-enoyl-[acyl-carrier protein] (n-C14_1) -> CO2 + 3-oxo-cis-palm-9-eoyl-[acyl-carrier protein] + acyl carrier protein | cytosplasm | 2.3.1.41 | sll1069 or slr1332 | -
3-oxoacyl-[acyl-carrier-protein] reductase (n-C16_1) | H+ + NADPH + 3-oxo-cis-palm-9-eoyl-[acyl-carrier protein] -> (R)-3-hydroxy-cis-palm-9-eoyl-[acyl-carrier protein] + NADP+ | cytosplasm | 1.1.1.100 | slr0886 | -
3-hydroxyacyl-[acyl-carrier-protein] dehydratase (n-C16_1) | (R)-3-hydroxy-cis-palm-9-eoyl-[acyl-carrier protein] -> H2O + trans-3-cis-9-palmitoleoyl-[acyl-carrier protein] | cytosplasm | 4.2.1.61 | sll1605 | -
enoyl-[acyl-carrier-protein] reductase (NADPH) (n-C16_1) | H+ + trans-3-cis-9-palmitoleoyl-[acyl-carrier protein] + NADPH -> NADP+ + cis-hexadec-9-enoyl-[acyl-carrier protein] (n-C16_1) | cytosplasm | 1.3.1.10 | slr1051 | -
3-oxoacyl-[acyl-carrier-protein] synthase (n-C18_1) | H+ + Malonyl-[acyl-carrier protein] + cis-hexadec-9-enoyl-[acyl-carrier protein] (n-C16_1) -> CO2 + 3-oxo-cis-vacc-11-enoyl-[acyl-carrier protein] + acyl carrier protein | cytosplasm | 2.3.1.41 | sll1069 or slr1332 | -
3-oxoacyl-[acyl-carrier-protein] reductase (n-C18_1) | H+ + NADPH + 3-oxo-cis-vacc-11-enoyl-[acyl-carrier protein] -> (R)-3-hydroxy-cis-vacc-11-enoyl-[acyl-carrier protein] + NADP+ | cytosplasm | 1.1.1.100 | slr0886 | -
3-hydroxyacyl-[acyl-carrier-protein] dehydratase (n-C18_1) | (R)-3-hydroxy-cis-vacc-11-enoyl-[acyl-carrier protein] -> H2O + trans-3-cis-11-vacceoyl-[acyl-carrier protein] | cytosplasm | 4.2.1.61 | sll1605 | -
enoyl-[acyl-carrier-protein] reductase (NADPH) (n-C18_1) | H+ + trans-3-cis-11-vacceoyl-[acyl-carrier protein] + NADPH -> NADP+ + cis-octadec-11-enoyl-[acyl-carrier protein] (n-C18_1) | cytosplasm | 1.3.1.10 | slr1051 | -
1-octadec-7-enoyl-sn-glycerol 3-phosphate O-acyltransferase (n-C18_1) | 1-octadec-11-enoyl-sn-glycerol 3-phosphate + cis-octadec-11-enoyl-[acyl-carrier protein] (n-C18_1) -> acyl carrier protein + 1,2-dioctadec-11-enoyl-sn-glycerol 3-phosphate | cytosplasm | 2.3.1.51 | sll1848 | -
CDP-diacylglycerol synthetase (n-C18_1) | H+ + 1,2-dioctadec-11-enoyl-sn-glycerol 3-phosphate + CTP -> Diphosphate + CDP-1,2-dioctadec-11-enoylglycerol | cytosplasm | 2.7.7.41 | slr1369 | -
Phosphatidylglycerol synthase (n-C18_1) | CDP-1,2-dioctadec-11-enoylglycerol + Glycerol 3-phosphate -> H+ + CMP + Phosphatidylglycerophosphate (dioctadec-11-enoyl, n-C18_1) | cytosplasm | 2.7.8.5 | sll1522 | -
phosphatidylglycerol phosphate phosphatase (n-C18_1) | H2O + Phosphatidylglycerophosphate (dioctadec-11-enoyl, n-C18_1) -> Phosphate + Phosphatidylglycerol (dioctadec-enoyl, n-C18_1) | cytosplasm | 3.1.3.27 | - | -
glycerol-3-phosphate acyltransferase (C18_1) | cis-octadec-11-enoyl-[acyl-carrier protein] (n-C18_1) + Glycerol 3-phosphate -> acyl carrier protein + 1-octadec-11-enoyl-sn-glycerol 3-phosphate | cytosplasm | 2.3.1.15 | (sll1510) or (sll1973) | -
1-hexadec-7-enoyl-sn-glycerol 3-phosphate O-acyltransferase (n-C16_1) | cis-hexadec-9-enoyl-[acyl-carrier protein] (n-C16_1) + 1-hexadec-9-enoyl-sn-glycerol 3-phosphate -> acyl carrier protein + 1,2-dihexadec-9-enoyl-sn-glycerol 3-phosphate | cytosplasm | 2.3.1.51 | sll1848 | -
CDP-diacylglycerol synthetase (n-C16_1) | H+ + 1,2-dihexadec-9-enoyl-sn-glycerol 3-phosphate + CTP -> Diphosphate + CDP-1,2-dihexadec-9-enoylglycerol | cytosplasm | 2.7.7.41 | slr1369 | -
Phosphatidylglycerol synthase (n-C16_1) | CDP-1,2-dihexadec-9-enoylglycerol + Glycerol 3-phosphate -> H+ + CMP + Phosphatidylglycerophosphate (dihexadec-9-enoyl, n-C16_1) | cytosplasm | 2.7.8.5 | sll1522 | -
phosphatidylglycerol phosphate phosphatase (n-C16_1) | H2O + Phosphatidylglycerophosphate (dihexadec-9-enoyl, n-C16_1) -> Phosphate + Phosphatidylglycerol (dihexadec-9-enoyl, n-C16_1) | cytosplasm | 3.1.3.27 | - | -
glycerol-3-phosphate acyltransferase (C16_1) | cis-hexadec-9-enoyl-[acyl-carrier protein] (n-C16_1) + Glycerol 3-phosphate -> acyl carrier protein + 1-hexadec-9-enoyl-sn-glycerol 3-phosphate | cytosplasm | 2.3.1.15 | (sll1510) or (sll1973) | -
3-oxoacyl-[acyl-carrier-protein] synthase (n-C6_0) | H+ + Malonyl-[acyl-carrier protein] + Butyryl-ACP (n-C4_0ACP) -> CO2 + 3-Oxohexanoyl-[acyl-carrier protein] + acyl carrier protein | cytosplasm | 2.3.1.41 | sll1069 or slr1332 | -
3-oxoacyl-[acyl-carrier-protein] reductase (n-C6_0) | H+ + NADPH + 3-Oxohexanoyl-[acyl-carrier protein] <-> (R)-3-Hydroxyhexanoyl-[acyl-carrier protein] + NADP+ | cytosplasm | 1.1.1.100 | slr0886 | -
3-hydroxyacyl-[acyl-carrier-protein] dehydratase (n-C6_0) | (R)-3-Hydroxyhexanoyl-[acyl-carrier protein] -> H2O + trans-Hex-2-enoyl-[acyl-carrier protein] | cytosplasm | 4.2.1.58 | sll1605 | -
enoyl-[acyl-carrier-protein] reductase (NADPH) (n-C6_0) | H+ + trans-Hex-2-enoyl-[acyl-carrier protein] + NADPH -> NADP+ + Hexanoyl-ACP (n-C6_0ACP) | cytosplasm | 1.3.1.10 | slr1051 | -
3-oxoacyl-[acyl-carrier-protein] synthase (n-C8_0) | H+ + Malonyl-[acyl-carrier protein] + Hexanoyl-ACP (n-C6_0ACP) -> CO2 + 3-Oxooctanoyl-[acyl-carrier protein] + acyl carrier protein | cytosplasm | 2.3.1.41 | sll1069 or slr1332 | -
3-oxoacyl-[acyl-carrier-protein] reductase (n-C8_0) | H+ + NADPH + 3-Oxooctanoyl-[acyl-carrier protein] <-> (R)-3-Hydroxyoctanoyl-[acyl-carrier protein] + NADP+ | cytosplasm | 1.1.1.100 | slr0886 | -
3-hydroxyacyl-[acyl-carrier-protein] dehydratase (n-C8_0) | (R)-3-Hydroxyoctanoyl-[acyl-carrier protein] -> H2O + trans-Oct-2-enoyl-[acyl-carrier protein] | cytosplasm | 4.2.1.58 | sll1605 | -
enoyl-[acyl-carrier-protein] reductase (NADPH) (n-C8_0) | H+ + trans-Oct-2-enoyl-[acyl-carrier protein] + NADPH -> NADP+ + Octanoyl-ACP (n-C8_0ACP) | cytosplasm | 1.3.1.10 | slr1051 | -
beta-ketoacyl-ACP synthase (2) | H+ + Malonyl-[acyl-carrier protein] + Acetyl-CoA -> CO2 + Acetoacetyl-ACP + CoA | cytosplasm | 2.3.1.41 | sll1069 or slr1332 | -
3-oxoacyl-[acyl-carrier-protein] reductase (n-C4_0) | H+ + NADPH + Acetoacetyl-ACP <-> (3R)-3-Hydroxyacyl-[acyl-carrier protein] + NADP+ | cytosplasm | 1.1.1.100 | slr0886 | -
3-hydroxyacyl-[acyl-carrier-protein] dehydratase (n-C4_0) | (3R)-3-Hydroxyacyl-[acyl-carrier protein] -> H2O + But-2-enoyl-[acyl-carrier protein] | cytosplasm | 4.2.1.58 | sll1605 | -
enoyl-[acyl-carrier-protein] reductase (NADPH) (n-C4_0) | H+ + But-2-enoyl-[acyl-carrier protein] + NADPH -> NADP+ + Butyryl-ACP (n-C4_0ACP) | cytosplasm | 1.3.1.10 | slr1051 | -
CDP-diacylglycerol synthetase (n-C18_0) | H+ + 1,2-dioctadecanoyl-sn-glycerol 3-phosphate + CTP -> Diphosphate + CDP-1,2-dioctadecanoylglycerol | cytosplasm | 2.7.7.41 | slr1369 | -
Phosphatidylglycerol synthase (n-C18_0) | CDP-1,2-dioctadecanoylglycerol + Glycerol 3-phosphate -> H+ + CMP + Phosphatidylglycerophosphate (dioctadecanoyl, n-C18_0) | cytosplasm | 2.7.8.5 | sll1522 | -
phosphatidylglycerol phosphate phosphatase (n-C18_0) | H2O + Phosphatidylglycerophosphate (dioctadecanoyl, n-C18_0) -> Phosphate + Phosphatidylglycerol (dioctadecanoyl, n-C18_0) | cytosplasm | 3.1.3.27 | - | -
stearoyl-CoA desaturase (delta-9 desaturase) | 2 H+ + O2 + Octadecanoyl-ACP (n-C18_0ACP) + 2 Reduced ferredoxin -> 2 H2O + cis-octadec-9-enoyl-[acyl-carrier protein] (n-C18_1) + 2 Oxidized ferredoxin | cytosplasm | 1.14.19.1 | sll0541 | -
1-octadec-enoyl-sn-glycerol 3-phosphate O-acyltransferase (n-C18_1) | 1-octadec-9-enoyl-sn-glycerol 3-phosphate + cis-octadec-9-enoyl-[acyl-carrier protein] (n-C18_1) -> acyl carrier protein + 1,2-dioctadec-9-enoyl-sn-glycerol 3-phosphate | cytosplasm | 2.3.1.51 | sll1848 | -
CDP-diacylglycerol synthetase (n-C18_1) | H+ + 1,2-dioctadec-9-enoyl-sn-glycerol 3-phosphate + CTP -> Diphosphate + CDP-1,2-dioctadec-9-enoylglycerol | cytosplasm | 2.7.7.41 | slr1369 | -
Phosphatidylglycerol synthase (n-C18_1) | CDP-1,2-dioctadec-9-enoylglycerol + Glycerol 3-phosphate -> H+ + CMP + Phosphatidylglycerophosphate (dioctadec-9-enoyl, n-C18_1) | cytosplasm | 2.7.8.5 | sll1522 | -
phosphatidylglycerol phosphate phosphatase (n-C18_1) | H2O + Phosphatidylglycerophosphate (dioctadec-9-enoyl, n-C18_1) -> Phosphate + Phosphatidylglycerol (dioctadec-9-enoyl, n-C18_1) | cytosplasm | 3.1.3.27 | - | -
stearoyl-CoA desaturase (delta-12 desaturase) | 2 H+ + O2 + cis-octadec-9-enoyl-[acyl-carrier protein] (n-C18_1) + 2 Reduced ferredoxin -> 2 H2O + linoleoyl-ACP (n-C18_2ACP) + 2 Oxidized ferredoxin | cytosplasm | 1.14.19.1 | slr1350 | -
1-octadec-enoyl-sn-glycerol 3-phosphate O-acyltransferase (n-C18_2) | 1-octadec-9-12-dienoyl-sn-glycerol 3-phosphate + linoleoyl-ACP (n-C18_2ACP) -> acyl carrier protein + 1,2-dioctadec-9-12-dienoyl-sn-glycerol 3-phosphate | cytosplasm | 2.3.1.51 | sll1848 | -
CDP-diacylglycerol synthetase (n-C18_2) | H+ + 1,2-dioctadec-9-12-dienoyl-sn-glycerol 3-phosphate + CTP -> Diphosphate + CDP-1,2-dioctadec-9-12-dienoylglycerol | cytosplasm | 2.7.7.41 | slr1369 | -
Phosphatidylglycerol synthase (n-C18_2) | CDP-1,2-dioctadec-9-12-dienoylglycerol + Glycerol 3-phosphate -> H+ + CMP + Phosphatidylglycerophosphate (dioctadec-9-12-dienoyl, n-C18_2) | cytosplasm | 2.7.8.5 | sll1522 | -
phosphatidylglycerol phosphate phosphatase (n-C18_2) | H2O + Phosphatidylglycerophosphate (dioctadec-9-12-dienoyl, n-C18_2) -> Phosphate + Phosphatidylglycerol (dioctadec-9-12-dienoyl, n-C18_2) | cytosplasm | 3.1.3.27 | - | -
1-octadec-enoyl-sn-glycerol 3-phosphate O-acyltransferase (n-C18_3) | linoleoyl-ACP (n-C18_2ACP) + 1-octadec-9-12-15-trienoyl-sn-glycerol 3-phosphate -> acyl carrier protein + 1,2-dioctadec-9-12-15-trienoyl-sn-glycerol 3-phosphate | cytosplasm | 2.3.1.51 | sll1848 | -
CDP-diacylglycerol synthetase (n-C18_3) | H+ + 1,2-dioctadec-9-12-15-trienoyl-sn-glycerol 3-phosphate + CTP -> Diphosphate + CDP-1,2-dioctadec-9-12-15-trienoylglycerol | cytosplasm | 2.7.7.41 | slr1369 | -
Phosphatidylglycerol synthase (n-C18_3) | CDP-1,2-dioctadec-9-12-15-trienoylglycerol + Glycerol 3-phosphate -> H+ + CMP + Phosphatidylglycerophosphate (dioctadec-9-12-15-trienoyl, n-C18_3) | cytosplasm | 2.7.8.5 | sll1522 | -
phosphatidylglycerol phosphate phosphatase (n-C18_3) | H2O + Phosphatidylglycerophosphate (dioctadec-9-12-15-trienoyl, n-C18_3) -> Phosphate + Phosphatidylglycerol (dioctadec-9-12-15-trienoyl, n-C18_3) | cytosplasm | 3.1.3.27 | - | -
stearoyl-CoA desaturase (delta-15 desaturase) | 2 H+ + O2 + linoleoyl-ACP (n-C18_2ACP) + 2 Reduced ferredoxin -> 2 H2O + 2 Oxidized ferredoxin + A-lineloyl-ACP (n-C18_3ACP) | cytosplasm | 1.14.19.1 | sll1441 | -
stearoyl-CoA desaturase (delta-6 desaturase) | 2 H+ + O2 + 2 Reduced ferredoxin + A-lineloyl-ACP (n-C18_3ACP) -> 2 H2O + OctadecatetraenoilACP + 2 Oxidized ferredoxin | cytosplasm | 1.14.19.1 | sll0262 | -
1-octadec-enoyl-sn-glycerol 3-phosphate O-acyltransferase (n-C18_4) | 1-octadec-6-9-12-15-tetraenoyl-sn-glycerol 3-phosphate + OctadecatetraenoilACP -> acyl carrier protein + 1,2-dioctadec-6-9-12-15-tetraenoyl-sn-glycerol 3-phosphate | cytosplasm | 2.3.1.51 | sll1848 | -
CDP-diacylglycerol synthetase (n-C18_4) | H+ + 1,2-dioctadec-6-9-12-15-tetraenoyl-sn-glycerol 3-phosphate + CTP -> Diphosphate + CDP-1,2-dioctadec-6-9-12-15-tetraenoylglycerol | cytosplasm | 2.7.7.41 | slr1369 | -
Phosphatidylglycerol synthase (n-C18_4) | CDP-1,2-dioctadec-6-9-12-15-tetraenoylglycerol + Glycerol 3-phosphate -> H+ + CMP + Phosphatidylglycerophosphate (dioctadec-6-9-12-15-tetraenoyl, n-C18_4) | cytosplasm | 2.7.8.5 | sll1522 | -
phosphatidylglycerol phosphate phosphatase (n-C18_4) | H2O + Phosphatidylglycerophosphate (dioctadec-6-9-12-15-tetraenoyl, n-C18_4) -> Phosphate + Phosphatidylglycerol (dioctadec-6-9-12-15-tetraenoyl, n-C18_4) | cytosplasm | 3.1.3.27 | - | -
glycerol-3-phosphate acyltransferase (C18_3) | OctadecatetraenoilACP + Glycerol 3-phosphate -> acyl carrier protein + 1-octadec-6-9-12-15-tetraenoyl-sn-glycerol 3-phosphate | cytosplasm | 2.3.1.15 | (sll1510) or (sll1973) | -
glycerol-3-phosphate acyltransferase (C18_3) | A-lineloyl-ACP (n-C18_3ACP) + Glycerol 3-phosphate -> acyl carrier protein + 1-octadec-9-12-15-trienoyl-sn-glycerol 3-phosphate | cytosplasm | 2.3.1.15 | (sll1510) or (sll1973) | -
stearoyl-CoA desaturase (delta-6 desaturase) | 2 H+ + O2 + linoleoyl-ACP (n-C18_2ACP) + 2 Reduced ferredoxin -> 2 H2O + G-linolenoilACP + 2 Oxidized ferredoxin | cytosplasm | 1.14.19.1 | sll0262 | -
1-octadec-enoyl-sn-glycerol 3-phosphate O-acyltransferase (n-C18_3) | 1-octadec-6-9-12trienoyl-sn-glycerol 3-phosphate + G-linolenoilACP -> acyl carrier protein + 1,2-dioctadec-6-9-12-trienoyl-sn-glycerol 3-phosphate | cytosplasm | 2.3.1.51 | sll1848 | -
CDP-diacylglycerol synthetase (n-C18_3) | H+ + 1,2-dioctadec-6-9-12-trienoyl-sn-glycerol 3-phosphate + CTP -> Diphosphate + CDP-1,2-dioctadec-6-9-12-trienoylglycerol | cytosplasm | 2.7.7.41 | slr1369 | -
Phosphatidylglycerol synthase (n-C18_3) | CDP-1,2-dioctadec-6-9-12-trienoylglycerol + Glycerol 3-phosphate -> H+ + CMP + Phosphatidylglycerophosphate (dioctadec-6-9-12-trienoyl, n-C18_3) | cytosplasm | 2.7.8.5 | sll1522 | -
phosphatidylglycerol phosphate phosphatase (n-C18_3) | H2O + Phosphatidylglycerophosphate (dioctadec-6-9-12-trienoyl, n-C18_3) -> Phosphate + Phosphatidylglycerol (dioctadec-6-9-12-trienoyl, n-C18_3) | cytosplasm | 3.1.3.27 | - | -
glycerol-3-phosphate acyltransferase (C18_4) | G-linolenoilACP + Glycerol 3-phosphate -> acyl carrier protein + 1-octadec-6-9-12trienoyl-sn-glycerol 3-phosphate | cytosplasm | 2.3.1.15 | (sll1510) or (sll1973) | -
glycerol-3-phosphate acyltransferase (C18_2) | linoleoyl-ACP (n-C18_2ACP) + Glycerol 3-phosphate -> acyl carrier protein + 1-octadec-9-12-dienoyl-sn-glycerol 3-phosphate | cytosplasm | 2.3.1.15 | (sll1510) or (sll1973) | -
glycerol-3-phosphate acyltransferase (C18_1) | cis-octadec-9-enoyl-[acyl-carrier protein] (n-C18_1) + Glycerol 3-phosphate -> acyl carrier protein + 1-octadec-9-enoyl-sn-glycerol 3-phosphate | cytosplasm | 2.3.1.15 | (sll1510) or (sll1973) | -
glycerol-3-phosphate acyltransferase (C18_0) | Octadecanoyl-ACP (n-C18_0ACP) + Glycerol 3-phosphate -> acyl carrier protein + 1-octadecanoyl-sn-glycerol 3-phosphate | cytosplasm | 2.3.1.15 | (sll1510) or (sll1973) | -
1-hexadecanoyl-sn-glycerol 3-phosphate O-acyltransferase (n-C16_0) | Palmitoyl-ACP (n-C16_0ACP) + 1-hexadecanoyl-sn-glycerol 3-phosphate -> acyl carrier protein + 1,2-dihexadecanoyl-sn-glycerol 3-phosphate | cytosplasm | 2.3.1.51 | sll1848 | -
CDP-diacylglycerol synthetase (n-C16_0) | H+ + 1,2-dihexadecanoyl-sn-glycerol 3-phosphate + CTP -> Diphosphate + CDP-1,2-dihexadecanoylglycerol | cytosplasm | 2.7.7.41 | slr1369 | -
Phosphatidylglycerol synthase (n-C16_0) | CDP-1,2-dihexadecanoylglycerol + Glycerol 3-phosphate -> H+ + CMP + Phosphatidylglycerophosphate (dihexadecanoyl, n-C16_0) | cytosplasm | 2.7.8.5 | sll1522 | -
phosphatidylglycerol phosphate phosphatase (n-C16_0) | H2O + Phosphatidylglycerophosphate (dihexadecanoyl, n-C16_0) -> Phosphate + Phosphatidylglycerol (dihexadecanoyl, n-C16_0) | cytosplasm | 3.1.3.27 | - | -
glycerol-3-phosphate acyltransferase (C16_0) | Palmitoyl-ACP (n-C16_0ACP) + Glycerol 3-phosphate -> acyl carrier protein + 1-hexadecanoyl-sn-glycerol 3-phosphate | cytosplasm | 2.3.1.15 | (sll1510) or (sll1973) | -
trans-2-decenoyl-ACP isomerase | trans-Dec-2-enoyl-[acyl-carrier protein] <-> cis-dec-3-enoyl-[acyl-carrier protein] (n-C10_1) | cytosplasm | - | - | -